One subsystem of P3_C5 (Mvgnu/glyclact), a genome-scale metabolic model of an organism or community that the file does not name: 8 reactions and 3 genes.
The model file names no subsystems; reactions are grouped by the subsystem or pathway that their identifiers have in BiGG, VMH, KEGG or MetaCyc, so a group may be only a fragment of its pathway.

- 4-Hydroxybenzoate + H+ + NADPH + O2 → 3,4-Dihydroxybenzoate + H2O + NADP+ in the cytosol. 4 hydroxybenzoate NADPHoxygen oxidoreductase  3 hydroxylating (EC 1.14.13.2, 1.14.13.33), encoded by BDJHCADA_00333.
- 3,4-Dihydroxybenzoate + O2 → Cis,cis-Butadiene-1,2,4-tricarboxylate + 2 H+ in the cytosol. Protocatechuate 3 4 dioxygenase (EC 1.13.11.3), no gene assigned.
- Cis,cis-Butadiene-1,2,4-tricarboxylate + H+ → 4-Carboxymuconolactone in the cytosol. 3 carboxy cis cis muconate cycloisomerase (EC 5.5.1.2), no gene assigned.
- 3-Dehydroshikimate → 3,4-Dihydroxybenzoate + H2O in the cytosol. Dehydroshikimate dehydratase (EC 4.2.1.118), encoded by BDJHCADA_01610.
- 5-Oxo-4,5-dihydrofuran-2-acetate + H2O → 3-Oxoadipate + H+ in the cytosol. 3-oxoadipate enol-lactone hydrolase (EC 3.1.1.24), encoded by BDJHCADA_04367.
- 3-Oxoadipate + Succinyl-CoA → 3-Oxoadipyl-CoA + Succinate in the cytosol. 3-oxoadipate CoA-transferase (EC 2.8.3.6), no gene assigned.
- H2O + NAD+ + Vanillin → 2 H+ + NADH + Vanillate in the cytosol. VanillinNAD oxidoreductase (EC 1.2.1.67), no gene assigned.
- H+ + NADH + O2 + Vanillate → 3,4-Dihydroxybenzoate + Formaldehyde + H2O + NAD+ in the cytosol. Vanillateoxygen oxidoreductase  demethylating (EC 1.14.13.82), no gene assigned.

Subsystem: Aromatic Compounds Degradation, B Ketoadipate pathway